214856.0 (lanl/friendlyNets): Riboflavin metabolism
Organism: Alistipes finegoldii
8 reactions and 6 genes.
The model file names no subsystems; reactions are grouped by the subsystem or pathway that their identifiers have in BiGG, VMH, KEGG or MetaCyc, so a group may be only a fragment of its pathway.

- D-Ribulose5-phosphate → Formate + 3-4-dihydroxy-2-butanone4-phosphate + H+ in the cytosol. D-ribulose 5-phosphate formate-lyase (L-3,4-dihydroxybutan-2-one 4-phosphate-forming) (EC 4.1.99.12), encoded by BDF65990.1.
- 4--1-D-Ribitylamino-5-aminouracil + 3-4-dihydroxy-2-butanone4-phosphate → 6-7-Dimethyl-8--1-D-ribityllumazine + 2 H2O + Phosphate + H+ in the cytosol. 5-amino-6-(D-ribitylamino)uracil butanedionetransferase (EC 2.5.1.78), encoded by BDF64329.1.
- H+ + 2 6-7-Dimethyl-8--1-D-ribityllumazine → Riboflavin + 4--1-D-Ribitylamino-5-aminouracil in the cytosol. 6,7-Dimethyl-8-(1-D-ribityl)lumazine:6,7-dimethyl-8-(1-D-ribityl)lumazine 2,3-butanediyltransferase (EC 2.5.1.9), encoded by BDF62846.1.
- Riboflavin + ATP → FMN + ADP + H+ in the cytosol. ATP:riboflavin 5'-phosphotransferase (EC 2.7.1.26), encoded by BDF65869.1 or BDF62972.1 or BDF62973.1.
- ATP + FMN → PPi + FAD in the cytosol. ATP:FMN adenylyltransferase (EC 2.7.7.2), encoded by BDF65869.1 or BDF62972.1 or BDF62973.1.
- 3 H2O + GTP → 2,5-Diamino-6-(5'-phosphoribosylamino)-4-pyrimidineone + PPi + Formate + 3 H+ in the cytosol. GTP 7,8-8,9-dihydrolase (diphosphate-forming) (EC 3.5.4.25), encoded by BDF65990.1.
- NADH + H+ + 2,5-Diamino-6-(5'-phosphoribosylamino)-4-pyrimidineone → 2,5-diamino-6-ribitylamino-4(3H)-pyrimidinone 5'-phosphate + NAD in the cytosol. 2,5-diamino-6-(5-phospho-D-ribitylamino)pyrimidin-4(3H)-one:NAD+ 1'-oxidoreductase (EC 1.1.1.302), no gene assigned.
- H2O + H+ + 2,5-diamino-6-ribitylamino-4(3H)-pyrimidinone 5'-phosphate → NH3 + 5-Amino-6--5-phosphoribitylaminouracil in the cytosol. 2,5-diamino-6-ribitylamino-4(3H)-pyrimidinone 5'-phosphate deaminase (EC 3.5.4.-), no gene assigned.